# Tryptophan metabolism - Thermotoga sp. RQ7
KEGG pathway thr00380
Organism: Thermotoga sp. RQ7 (Prokaryotes > Bacteria > Thermotogota > Thermotoga)
Genes are placed on KEGG's reference pathway by orthology. The organism may not use every step.
Class: Metabolism > Amino acid metabolism

Reactions:
* (Indol-3-yl)acetamide => Indole-3-acetate. (Indol-3-yl)acetamide + H2O <=> Indole-3-acetate + Ammonia (R03096, EC 3.5.1.4). Catalysed by amidase: TRQ7_04375.
* 2-Oxoadipate => Glutaryl-CoA. 2-Oxoadipate + CoA + NAD+ <=> Glutaryl-CoA + CO2 + NADH + H+ (R01933, EC 1.2.1.-). Catalysed by dihydrolipoyl dehydrogenase: TRQ7_03075.
